A KEGG organism pathway
Organism: Rhizobium sp. K102 (Prokaryotes > Bacteria > Alphaproteobacteria > Rhizobium)
The steps and any description are KEGG's general ones. This genome's genes are matched to them by orthology.
Only part of this genome's gene assignments is listed here.

Reactions:
  Acetoacetate <=> (R)-3-Hydroxybutanoate. (R)-3-Hydroxybutanoate + NAD+ <=> Acetoacetate + NADH + H+ (R01361, EC 1.1.1.30). Catalysed by 3-hydroxybutyrate dehydrogenase: MHI61_07780.
  Succinate <=> Fumarate. Quinone + Succinate <=> Hydroquinone + Fumarate (R02164, EC 1.3.5.1). Catalysed by succinate dehydrogenase membrane anchor subunit: sdhD (MHI61_25060).
  Pyruvate => (S)-2-Acetolactate. (S)-2-Acetolactate + CO2 <=> 2 Pyruvate (R00226, EC 2.2.1.6). Catalysed by acetolactate synthase I/III small subunit: ilvN (MHI61_09465).
  (R)-3-Hydroxybutanoyl-CoA <=> Poly-beta-hydroxybutyrate. n (R)-3-Hydroxybutanoyl-CoA <=> Poly-beta-hydroxybutyrate + n CoA (R04254, EC 2.3.1.304). Catalysed by poly[(R)-3-hydroxyalkanoate] polymerase subunit PhaC: phaC (MHI61_14050).
  Poly-beta-hydroxybutyrate <=> (R)-3-((R)-3-Hydroxybutanoyloxy)butanoate. Poly-beta-hydroxybutyrate + H2O <=> Poly[(R)-3-hydroxybutanoate]x + (R)-3-((R)-3-Hydroxybutanoyloxy)butanoate (R05118, EC 3.1.1.75). Catalysed by poly(3-hydroxybutyrate) depolymerase: phaZ (MHI61_23730).
  Maleic acid <=> Fumarate (R01087, EC 5.2.1.1). Catalysed by maleate isomerase: eutA (MHI61_30150).

This pathway is Butanoate metabolism - Rhizobium sp. K102.
KEGG pathway rhik00650
Class: Metabolism > Carbohydrate metabolism
